One subsystem of iGC535_Pyruvate (cristalzucsd/Nitrosomonaseuropaea), a genome-scale metabolic model of an organism or community that the file does not name: 3 reactions and 2 genes.
The model file names no subsystems; reactions are grouped by the subsystem or pathway that their identifiers have in BiGG, VMH, KEGG or MetaCyc, so a group may be only a fragment of its pathway.

- Acetyl-CoA + 2-Oxoglutarate + H2O => Coenzyme A + H+ + 2 Hydroxybutane 1 2 4 tricarboxylate in the cytosol. Homocitrate synthase, encoded by ALW85_RS06875.
- N2-Acetyl-L-ornithine + L-Glutamate <=> N-Acetyl-L-glutamate + Ornithine in the cytosol. Ornithine transacetylase (EC 2.3.1.35), encoded by ALW85_RS11565.
- O-Phospho-L-serine + L-Threonine => L-Serine + L-Threonine O-3-phosphate in the cytosol. Threonine phosphotransferase, no gene assigned.

Subsystem: Amino Acid Metabolism